One subsystem of Published model iJN678, a genome-scale metabolic model of Synechocystis sp. PCC 6803: 5 reactions and 4 genes.
The model file names no subsystems; reactions are grouped by the subsystem or pathway that their identifiers have in BiGG, VMH, KEGG or MetaCyc, so a group may be only a fragment of its pathway.

1. stearoyl-CoA desaturase (delta-9 desaturase)
   2 Reduced ferredoxin + 2 H+ + O2 + Octadecanoyl-ACP (n-C18_0ACP) -> 2 Oxidized ferredoxin + 2 H2O + cis-octadec-9-enoyl-[acyl-carrier protein] (n-C18_1)  (cytosplasm)
   Genes: sll0541

2. stearoyl-CoA desaturase (delta-12 desaturase)
   2 Reduced ferredoxin + 2 H+ + O2 + cis-octadec-9-enoyl-[acyl-carrier protein] (n-C18_1) -> 2 Oxidized ferredoxin + 2 H2O + linoleoyl-ACP (n-C18_2ACP)  (cytosplasm)
   Genes: slr1350

3. stearoyl-CoA desaturase (delta-15 desaturase)
   2 Reduced ferredoxin + 2 H+ + O2 + linoleoyl-ACP (n-C18_2ACP) -> 2 Oxidized ferredoxin + 2 H2O + A-lineloyl-ACP (n-C18_3ACP)  (cytosplasm)
   Genes: sll1441

4. stearoyl-CoA desaturase (delta-6 desaturase)
   2 Reduced ferredoxin + 2 H+ + O2 + A-lineloyl-ACP (n-C18_3ACP) -> 2 Oxidized ferredoxin + 2 H2O + OctadecatetraenoilACP  (cytosplasm)
   Genes: sll0262

5. stearoyl-CoA desaturase (delta-6 desaturase)
   2 Reduced ferredoxin + 2 H+ + O2 + linoleoyl-ACP (n-C18_2ACP) -> 2 Oxidized ferredoxin + 2 H2O + G-linolenoilACP  (cytosplasm)
   Genes: sll0262

Genes: slr1350, sll1441, sll0262, sll0541

Subsystem: Fatty acid biosynthesis